folate polyglutamylation in an organism or community that the file does not name
Subsystem of DP (cumbof/muODE), a genome-scale metabolic model of an organism or community that the file does not name. It holds 5 reactions and 4 genes.

reaction | equation | compartment | EC | gene rule | PMID
rxn01603_c0: 7,8-dihydropteroate:L-glutamate ligase (ADP-forming) | ATP + L-Glutamate + Dihydropteroate => Phosphate + H+ + ADP + Dihydrofolate | cytosol | 6.3.2.12 | DS996357_1_49 or DS996359_1_21 | -
rxn00690_c0: Formate:tetrahydrofolate ligase (ADP-forming) | ATP + Formate + Tetrahydrofolate => Phosphate + ADP + 10-Formyltetrahydrofolate | cytosol | 6.3.4.3 | DS996351_1_259 | -
rxn01210_c0: 10-Formyltetrahydrofolate:L-glutamate ligase (ADP-forming) | ATP + L-Glutamate + 10-Formyltetrahydrofolate => Phosphate + H+ + ADP + 10-Formyl-THF-L-glutamate | cytosol | 6.3.2.12 | DS996357_1_49 or DS996359_1_21 | -
rxn00692_c0: 5,10-Methylenetetrahydrofolate:glycine hydroxymethyltransferase | H2O + Glycine + 5-10-Methylenetetrahydrofolate <=> L-Serine + Tetrahydrofolate | cytosol | 2.1.2.1 | DS996351_1_158 | -
rxn15964_c0: 5,10-methylenetetrahydromethanopterin:glycine hydroxymethyltransferase | L-Serine + H4MPT => H2O + Glycine + 5,10-Methylenetetrahydromethanopterin | cytosol | 2.1.2.1 | DS996351_1_158 | - Closed in the default model.